target_model_Cluster23_nrps_ladderane (kaist-sbml/gem): Histidine metabolism
Organism: an organism or community that the file does not name
4 reactions and 4 genes.

1. L-histidine carboxy-lyase (histamine-forming)
   H+ + L-Histidine ⇌ histaminium + CO2  (cytoplasm)
   Genes: SVEN_RS03080

2. Imidazole acetaldehyde:NAD+ oxidoreductase
   2 H+ + NADH + imidazole-4-acetate ⇌ imidazole-4-acetaldehyde + NAD+ + H2O  (cytoplasm)
   Genes: SVEN_RS17835

3. N-Formimino-L-glutamate iminohydrolase
   N-Formimidoyl-L-glutamate + H2O ⇌ Ammonium + N-formyl-L-glutamate(2-)  (cytoplasm)
   Genes: SVEN_RS13930

4. N-Formyl-L-glutamate amidohydrolase
   Formate + L-Glutamate ⇌ N-formyl-L-glutamate(2-) + H2O  (cytoplasm)
   Genes: SVEN_RS01110

Genes: SVEN_RS03080, SVEN_RS17835, SVEN_RS13930, SVEN_RS01110